Naphthalene degradation in Lentilactobacillus rapi DSM 19907 = JCM 15042
Subsystem of Lactobacillus rapi DSM 19907 = JCM 15042 (Tjmoutinho/Lactobacillus), a genome-scale metabolic model of Lentilactobacillus rapi DSM 19907 = JCM 15042. It holds 7 reactions and 8 genes.
The model file names no subsystems; reactions are grouped by the subsystem or pathway that their identifiers have in BiGG, VMH, KEGG or MetaCyc, so a group may be only a fragment of its pathway.

- H2O + NAD + 3-Methylsalicylaldehyde <-> NADH + 2 H+ + 3-Methylsalicylate in the cytosol. rxn04723 (EC 1.2.1.-), encoded by 1423795_._4_._peg_._2259.
- NAD + (2-Naphthyl)methanol <-> NADH + H+ + 2-Naphthaldehyde in the cytosol. (2-naphthyl)methanol:NAD+ oxidoreductase (EC 1.1.1.1), encoded by 1423795_._4_._peg_._2040 or 1423795_._4_._peg_._2181 or 1423795_._4_._peg_._2182 or 1423795_._4_._peg_._2734 or 1423795_._4_._peg_._3659 or 1423795_._4_._peg_._609 or 1423795_._4_._peg_._795.
- H2O + NAD + 2-Naphthaldehyde <-> NADH + 2 H+ + 2-Naphthoic acid in the cytosol. rxn04737 (EC 1.2.1.-), encoded by 1423795_._4_._peg_._2259.
- H2O + NAD + Salicylaldehyde <-> NADH + 2 H+ + SALC in the cytosol. salicylaldehyde:NAD+ oxidoreductase (EC 1.2.1.-, 1.2.1.65), encoded by 1423795_._4_._peg_._2259.
- NAD + 1-Naphthalenemethanol <-> NADH + H+ + 1-Naphthaldehyde in the cytosol. 1-hydroxymethylnaphthalene:NAD+ oxidoreductase (EC 1.1.1.1), encoded by 1423795_._4_._peg_._2040 or 1423795_._4_._peg_._2181 or 1423795_._4_._peg_._2182 or 1423795_._4_._peg_._2734 or 1423795_._4_._peg_._3659 or 1423795_._4_._peg_._609 or 1423795_._4_._peg_._795.
- H2O + NAD + 1-Naphthaldehyde <-> NADH + 2 H+ + 1-Naphthoic acid in the cytosol. rxn04727 (EC 1.2.1.-), encoded by 1423795_._4_._peg_._2259.
- H2O + NAD + 4-Hydroxymethylsalicylaldehyde <-> NADH + 2 H+ + 4-Hydroxymethylsalicylate in the cytosol. rxn04744 (EC 1.2.1.-), encoded by 1423795_._4_._peg_._2259.